SRR9220565.asm1 (Gibbons-Lab/2021_microbiome_course_data): Transport, extracellular
Organism: an organism or community that the file does not name
63 reactions and 76 genes.
The model file names no subsystems; reactions are grouped by the subsystem or pathway that their identifiers have in BiGG, VMH, KEGG or MetaCyc, so a group may be only a fragment of its pathway.

1. 4 aminobutyrate reversible transport in via proton symport
   4-Aminobutanoate [extracellular space] + H+ [extracellular space] => 4-Aminobutanoate [cytosol] + H+ [cytosol]
   Genes: k141_48_34
   Rhea 28915, 28916; MetaNetX MNXR94994

2. Acetaldehyde reversible transport
   Acetaldehyde [extracellular space] <=> Acetaldehyde [cytosol]
   Genes: none (spontaneous)
   MetaNetX MNXR95212

3. N-acetyl-D-mannosamine transport via PTS
   N-Acetyl-D-mannosamine [extracellular space] + Phosphoenolpyruvate [cytosol] => N-Acetyl-D-mannosamine 6-phosphate [cytosol] + Pyruvate [cytosol]
   Genes: k141_47_2 or k141_61_46
   MetaNetX MNXR95275

4. Acetate transporter
   Acetate [extracellular space] => Acetate [cytosol]
   Genes: k141_223_68
   Rhea 27814, 27815; MetaNetX MNXR95431

5. 2 oxoglutarate reversible transport via symport
   2-Oxoglutarate [extracellular space] + H+ [extracellular space] => 2-Oxoglutarate [cytosol] + H+ [cytosol]
   Genes: k141_113_109 or k141_50_21 or k141_91_5
   Rhea 29011, 29012; MetaNetX MNXR95661

6. L alanine reversible transport via proton symport
   L-Alanine [extracellular space] + H+ [extracellular space] => L-Alanine [cytosol] + H+ [cytosol]
   Genes: k141_118_118 or k141_199_80 or k141_223_65
   Rhea 29443, 29444; MetaNetX MNXR95704

7. Alanine-Sodium symporter
   L-Alanine [extracellular space] + Sodium [extracellular space] => L-Alanine [cytosol] + Sodium [cytosol]
   Genes: k141_199_80 or k141_223_65 or k141_40_33
   Rhea 29283, 29284; MetaNetX MNXR95692

8. L arganine reversible transport via proton symport
   L-Arginine [extracellular space] + H+ [extracellular space] => L-Arginine [cytosol] + H+ [cytosol]
   Genes: k141_118_118 or k141_39_2 or k141_45_112
   MetaNetX MNXR95953

9. ARGtiDF
   L-Arginine [extracellular space] <=> L-Arginine [cytosol]
   Genes: k141_40_33
   Rhea 32143, 32144; MetaNetX MNXR95951

10. Benzoate transport (diffusion)
   Benzoate [extracellular space] <=> Benzoate [cytosol]
   Genes: none (spontaneous)
   Rhea 32811, 32812; MetaNetX MNXR96370

11. Choline transport via proton symport
   Choline [extracellular space] + H+ [extracellular space] => Choline [cytosol] + H+ [cytosol]
   Genes: k141_102_162 or k141_58_2
   Rhea 28843, 28844; MetaNetX MNXR96692

12. CO2 transporter via diffusion
   CO2 [extracellular space] <=> CO2 [cytosol]
   Genes: k141_54_38 (can also be spontaneous)
   MetaNetX MNXR96810

13. L cysteine reversible transport via proton symport
   L-Cysteine [extracellular space] + H+ [extracellular space] => L-Cysteine [cytosol] + H+ [cytosol]
   Genes: k141_104_58
   MetaNetX MNXR97027

14. Cytidine transport in via sodium symport
   Cytidine [extracellular space] + Sodium [extracellular space] => Cytidine [cytosol] + Sodium [cytosol]
   Genes: k141_118_110 or k141_46_106
   MetaNetX MNXR97045

15. Deoxyadenosine transport in via proton symport
   Deoxyadenosine [extracellular space] + H+ [extracellular space] => Deoxyadenosine [cytosol] + H+ [cytosol]
   Genes: k141_118_110 or k141_46_106
   Rhea 29979, 29980; MetaNetX MNXR97080

16. Deoxycytidine transport in via proton symport
   Deoxycytidine [extracellular space] + H+ [extracellular space] => Deoxycytidine [cytosol] + H+ [cytosol]
   Genes: k141_118_110 or k141_118_113 or k141_46_106
   Rhea 29975, 29976; MetaNetX MNXR97209

17. Deoxyguanosine transport in via proton symport
   Deoxyguanosine [extracellular space] + H+ [extracellular space] => Deoxyguanosine [cytosol] + H+ [cytosol]
   Genes: k141_46_106
   MetaNetX MNXR97325

18. Deoxyinosine transport in via proton symport
   Deoxyinosine [extracellular space] + H+ [extracellular space] => Deoxyinosine [cytosol] + H+ [cytosol]
   Genes: k141_46_106
   Rhea 29971, 29972; MetaNetX MNXR97465

19. Deoxyribose transport via ABC system
   ATP [cytosol] + Deoxyribose [extracellular space] + H2O [cytosol] => ADP [cytosol] + Deoxyribose [cytosol] + H+ [cytosol] + Phosphate [cytosol]
   Genes: k141_98_2 and k141_98_3 and k141_98_4 and k141_98_5
   MetaNetX MNXR97782

20. Deoxyuridine transport in via proton symport
   Deoxyuridine [extracellular space] + H+ [extracellular space] => Deoxyuridine [cytosol] + H+ [cytosol]
   Genes: k141_118_110 or k141_46_106
   Rhea 29967, 29968; MetaNetX MNXR97820

21. D lactate transport via proton symport
   H+ [extracellular space] + D-Lactate [extracellular space] => H+ [cytosol] + D-Lactate [cytosol]
   Genes: k141_91_97
   MetaNetX MNXR97838

22. Ethanolamine transport via diffusion  extracellular
   Ethanolamine [extracellular space] <=> Ethanolamine [cytosol]
   Genes: k141_38_26
   Rhea 32747, 32748; MetaNetX MNXR97974

23. Iron  II  transport
   Fe2+ [extracellular space] => Fe2+ [cytosol]
   Genes: k141_146_2 or k141_171_53 or k141_40_71 or k141_71_11
   Rhea 28486, 28487; MetaNetX MNXR99505

24. Formate transport via diffusion
   Formate [cytosol] => Formate [extracellular space]
   Genes: k141_54_66
   Rhea 29679, 29680; MetaNetX MNXR99620

25. Fructose transport via PEP:Pyr PTS (f6p generating)
   D-Fructose [extracellular space] + Phosphoenolpyruvate [cytosol] => D-Fructose 6-phosphate [cytosol] + Pyruvate [cytosol]
   Genes: k141_118_107 or (k141_102_143 and k141_162_14) or (k141_171_18 and k141_171_19) or (k141_102_143 and k141_102_145 and k141_162_14) or (k141_118_107 and k141_153_84 and k141_162_12) or (k141_153_82 and k141_153_83 and k141_153_84) or (k141_153_82 and k141_153_83 and k141_162_15)
   MetaNetX MNXR99662

26. Fumarate transport via proton symport (2 H)
   Fumarate [extracellular space] + 2 H+ [extracellular space] => Fumarate [cytosol] + 2 H+ [cytosol]
   Genes: k141_189_69
   Rhea 29331, 29332; MetaNetX MNXR99711

27. D-glucose transport in via proton symport
   D-Glucose [extracellular space] + H+ [extracellular space] => D-Glucose [cytosol] + H+ [cytosol]
   Genes: k141_190_85 or k141_219_24
   MetaNetX MNXR100238

28. L glutamine reversible transport via proton symport
   L-Glutamine [extracellular space] + H+ [extracellular space] => L-Glutamine [cytosol] + H+ [cytosol]
   Genes: k141_118_118
   MetaNetX MNXR100260

29. Glyceraldehyde facilitated diffusion
   D-Glyceraldehyde [extracellular space] <=> D-Glyceraldehyde [cytosol]
   Genes: k141_171_41 or k141_54_38
   MetaNetX MNXR100311

30. Glycolate transport via proton symport, reversible
   Glycolate [extracellular space] + H+ [extracellular space] => Glycolate [cytosol] + H+ [cytosol]
   Genes: k141_190_10 or k141_91_97
   Rhea 29411, 29412; MetaNetX MNXR100334

31. Glycerol transport via channel
   Glycerol [cytosol] <=> Glycerol [extracellular space]
   Genes: k141_171_41 or k141_54_38
   Rhea 29675, 29676; MetaNetX MNXR100343

32. Glycine reversible transport via proton symport
   Glycine [extracellular space] + H+ [extracellular space] => Glycine [cytosol] + H+ [cytosol]
   Genes: k141_118_118 or k141_199_80 or k141_223_65 or k141_9_31
   Rhea 28899, 28900; MetaNetX MNXR100368

33. Glycine transport via sodium symport
   Glycine [extracellular space] + Sodium [extracellular space] => Glycine [cytosol] + Sodium [cytosol]
   Genes: k141_223_65
   MetaNetX MNXR100351

34. Guanine transport
   Guanine [extracellular space] <=> Guanine [cytosol]
   Genes: k141_45_99
   MetaNetX MNXR100465

35. Guanine reversible transport via proton symport
   Guanine [extracellular space] + H+ [extracellular space] => Guanine [cytosol] + H+ [cytosol]
   Genes: k141_190_119 or k141_190_70
   MetaNetX MNXR100466

36. H2O transport via diffusion
   H2O [extracellular space] <=> H2O [cytosol]
   Genes: k141_171_41 or k141_190_85 or k141_54_38 (can also be spontaneous)
   Rhea 29667, 29668; MetaNetX MNXR98641

37. Hypoxanthine reversible transport via proton symport
   H+ [extracellular space] + Hypoxanthine [extracellular space] => H+ [cytosol] + Hypoxanthine [cytosol]
   Genes: k141_190_119 or k141_190_70
   MetaNetX MNXR100748

38. L lysine reversible transport via proton symport
   H+ [extracellular space] + L-Lysine [extracellular space] => H+ [cytosol] + L-Lysine [cytosol]
   Genes: k141_118_118
   Rhea 28911, 28912; MetaNetX MNXR101266

39. LYStiDF
   L-Lysine [extracellular space] <=> L-Lysine [cytosol]
   Genes: k141_118_118 or k141_40_33
   MetaNetX MNXR101269

40. L lactate reversible transport via proton symport
   H+ [extracellular space] + L-Lactate [extracellular space] => H+ [cytosol] + L-Lactate [cytosol]
   Genes: k141_190_10 or k141_85_19 or k141_91_97
   Rhea 29415, 29416; MetaNetX MNXR101277

41. Maltotetraose transport via ABC system, EC 3.6.3
   ATP [cytosol] + H2O [cytosol] + Maltotetraose [extracellular space] => ADP [cytosol] + H+ [cytosol] + Maltotetraose [cytosol] + Phosphate [cytosol]
   Genes: k141_203_22 and k141_203_23 and k141_203_24
   MetaNetX MNXR101360

42. Maltose transport in via proton symport
   H+ [extracellular space] + Maltose [extracellular space] => H+ [cytosol] + Maltose [cytosol]
   Genes: k141_43_91
   MetaNetX MNXR101365

43. Malate transport via proton symport (2 H)
   2 H+ [extracellular space] + L-Malate [extracellular space] => 2 H+ [cytosol] + L-Malate [cytosol]
   Genes: k141_189_69
   Rhea 29339, 29340; MetaNetX MNXR101370

44. D mannose transport in via proton symport
   H+ [extracellular space] + D-Mannose [extracellular space] => H+ [cytosol] + D-Mannose [cytosol]
   Genes: k141_153_92 or k141_203_21 or k141_43_91
   MetaNetX MNXR101403

45. Sodium transport (uniport)
   Sodium [extracellular space] => Sodium [cytosol]
   Genes: k141_190_85 or k141_203_59
   Rhea 34963, 34964; MetaNetX MNXR101804

46. Sodium proton antiporter  HNA is 11
   H+ [extracellular space] + Sodium [cytosol] => H+ [cytosol] + Sodium [extracellular space]
   Genes: k141_203_59 or k141_223_74 or k141_45_104 or k141_46_8
   Rhea 29419, 29420; MetaNetX MNXR101803

47. Ammonia reversible transport
   Ammonium [extracellular space] <=> Ammonium [cytosol]
   Genes: k141_171_41 or k141_45_78
   Rhea 28747, 28748; MetaNetX MNXR101950

48. Nmntp
   H+ [extracellular space] + NMN [extracellular space] => H+ [cytosol] + NMN [cytosol]
   Genes: k141_50_2
   MetaNetX MNXR101973

49. Phosphate reversible transport via symport
   H+ [extracellular space] + Phosphate [extracellular space] => H+ [cytosol] + Phosphate [cytosol]
   Genes: k141_181_8 or k141_91_77
   Rhea 29939, 29940; MetaNetX MNXR102872

50. Pantothenate reversible transport via proton symport
   H+ [extracellular space] + (R)-Pantothenate [extracellular space] => H+ [cytosol] + (R)-Pantothenate [cytosol]
   Genes: k141_203_61
   MetaNetX MNXR103053

51. L proline reversible transport via proton symport
   H+ [extracellular space] + L-Proline [extracellular space] => H+ [cytosol] + L-Proline [cytosol]
   Genes: k141_113_109 or k141_203_106 or k141_45_29 or k141_72_9 or k141_79_81
   Rhea 28963, 28964; MetaNetX MNXR103211

52. Na+/Proline-L symporter
   Sodium [extracellular space] + L-Proline [extracellular space] => Sodium [cytosol] + L-Proline [cytosol]
   Genes: k141_79_81
   Rhea 28967, 28968; MetaNetX MNXR103197

53. Pyruvate transport in via proton symport
   H+ [extracellular space] + Pyruvate [extracellular space] => H+ [cytosol] + Pyruvate [cytosol]
   Genes: k141_181_8
   MetaNetX MNXR103385

54. Succinate transport via proton symport
   H+ [extracellular space] + Succinate [extracellular space] => H+ [cytosol] + Succinate [cytosol]
   Genes: k141_189_69 or k141_199_4 or k141_50_21
   MetaNetX MNXR104622

55. Thymidine transport in via sodium symport
   Sodium [extracellular space] + Thymidine [extracellular space] => Sodium [cytosol] + Thymidine [cytosol]
   Genes: k141_118_110 or k141_46_106
   MetaNetX MNXR104819

56. Thymine reversible transport via facilated diffusion
   Thymine [extracellular space] <=> Thymine [cytosol]
   Genes: k141_45_99
   MetaNetX MNXR104853

57. Uracil transport via facilated diffusion
   Uracil [extracellular space] <=> Uracil [cytosol]
   Genes: k141_113_16 or k141_45_99
   Rhea 27318, 27319; MetaNetX MNXR105147

58. Urea transport via facilitate diffusion
   Urea [extracellular space] <=> Urea [cytosol]
   Genes: k141_171_41 or k141_190_85 or k141_54_38
   Rhea 32799, 32800; MetaNetX MNXR105156

59. Uridine transport in via proton symport
   H+ [extracellular space] + Uridine [extracellular space] => H+ [cytosol] + Uridine [cytosol]
   Genes: k141_118_110 or k141_118_113 or k141_46_106
   Rhea 29951, 29952; MetaNetX MNXR105166

60. D xylose reversible transport
   D-Xylose [extracellular space] <=> D-Xylose [cytosol]
   Genes: k141_190_63 or (k141_102_143 and k141_102_145 and k141_162_6)
   MetaNetX MNXR105270

61. Ornithine transport via diffusion
   Ornithine [extracellular space] <=> Ornithine [cytosol]
   Genes: k141_40_33
   MetaNetX MNXR102223

62. Putrescine/ornithine antiporter
   Ornithine [cytosol] + Putrescine [extracellular space] <=> Ornithine [extracellular space] + Putrescine [cytosol]
   Genes: k141_199_7
   Rhea 28827, 28828; MetaNetX MNXR103336

63. Orntithine reversible transport in via proton symport
   H+ [extracellular space] + Ornithine [extracellular space] => H+ [cytosol] + Ornithine [cytosol]
   Genes: k141_118_118
   MetaNetX MNXR102224